Reactions with no subsystem in Synechocystis sp. PCC 6803
Subsystem of all_models_refined (auz107/DS_Lab), a genome-scale metabolic model of Synechocystis sp. PCC 6803. It holds 13 reactions and 85 genes.

1. HCO3 equilibration reaction (HCO3E), EC 4.2.1.1
   CO2 + H2O <-> H+ + Bicarbonate  (cytosol)
   Genes: (slr1347) or (slr0051)

2. succinate dehydrogenase (periplasm) (SUCDpp_syn)
   Plastoquinone [periplasm] + Succinate [cytosol] -> Fumarate [cytosol] + Plastoquinol [periplasm]
   Genes: slr1233 and sll0823 and sll1625

3. Mehler reaction (MEHLER), EC 1.6.3.2
   H+ + 0.5 O2 + NADPH -> H2O + NADP+  (cytosol)
   Genes: (sll1521) or (sll0550)

4. cytochrome b6/f complex (CBFC2)
   2 H+ [cytosol] + 2 Ferricytochrome c6 [thylakoid lumen] + Plastoquinol [thylakoid lumen] -> 4 H+ [thylakoid lumen] + 2 Ferrocytochrome c6 [thylakoid lumen] + Plastoquinone [thylakoid lumen]
   Genes: sll1317 and slr0342 and sll1182 and sll1316 and slr1185 and slr0343 and sll0199 and smr0010 and ssl3803 and smr0003 and sml0004 and sll1578 and sll1577 and sll1579 and sll1580 and ssl3093 and slr1878 and sll1051 and sll1471 and slr2051 and slr2067 and slr1986 and ssr3383 and sll0928 and slr0335 and slr1459

5. cytochrome c oxidase, synechocystis (2 protons) (CYO1b_syn)
   4 H+ [cytosol] + 2 Ferrocytochrome c6 [thylakoid lumen] + 0.5 O2 [thylakoid lumen] -> 2 H+ [thylakoid lumen] + 2 Ferricytochrome c6 [thylakoid lumen] + H2O [thylakoid lumen]
   Genes: (slr1137 or slr2082) and (sll0813 or slr1136) and (slr1138 or slr2083)

6. photosystem I (ferrocytochrome) (PSI_2)
   2 Ferrocytochrome c6 [thylakoid lumen] + 2 Oxidized ferredoxin [cytosol] + 2 Photon [cytosol] -> 2 Ferricytochrome c6 [thylakoid lumen] + 2 Reduced ferredoxin [cytosol]
   Genes: slr1834 and slr1835 and ssl0563 and slr0737 and ssr2831 and sll0819 and smr0004 and sml0008 and (sll0629 or ssr0390) and slr1655 and smr0005

7. Cyclic Electron Flow (FQR)
   2 H+ [cytosol] + Plastoquinone [thylakoid lumen] + 2 Reduced ferredoxin [cytosol] -> Plastoquinol [thylakoid lumen] + 2 Oxidized ferredoxin [cytosol]
   Genes: ssr2016

8. ferredoxin---NADP+ reductase (FNOR), EC 1.18.1.2
   H+ + NADP+ + 2 Reduced ferredoxin <-> NADPH + 2 Oxidized ferredoxin  (cytosol)
   Genes: (sll1382 or slr0150 or slr1828 or ssl0020) and sll0248 and slr1643

9. photosystem I (plastocyanin) (PSI)
   2 Plastocyanin(Cu+) [thylakoid lumen] + 2 Oxidized ferredoxin [cytosol] + 2 Photon [cytosol] -> 2 Plastocyanin(Cu2+) [thylakoid lumen] + 2 Reduced ferredoxin [cytosol]
   Genes: slr1834 and slr1835 and ssl0563 and slr0737 and ssr2831 and sll0819 and smr0004 and sml0008 and (sll0629 or ssr0390) and slr1655 and smr0005

10. cytochrome b6/f complex (CBFCu)
   2 H+ [cytosol] + Plastoquinol [thylakoid lumen] + 2 Plastocyanin(Cu2+) [thylakoid lumen] -> 4 H+ [thylakoid lumen] + Plastoquinone [thylakoid lumen] + 2 Plastocyanin(Cu+) [thylakoid lumen]
   Genes: sll1317 and slr0342 and sll1182 and sll1316 and slr1185 and slr0343 and sll0199 and smr0010 and ssl3803 and smr0003 and sml0004 and sll1578 and sll1577 and sll1579 and sll1580 and ssl3093 and slr1878 and sll1051 and sll1471 and slr2051 and slr2067 and slr1986 and ssr3383 and sll0928 and slr0335 and slr1459

11. cytochrome c oxidase, synechocystis (2 protons) (CYO1b2_syn)
   4 H+ [cytosol] + 2 Plastocyanin(Cu+) [thylakoid lumen] + 0.5 O2 [thylakoid lumen] -> 2 H+ [thylakoid lumen] + 2 Plastocyanin(Cu2+) [thylakoid lumen] + H2O [thylakoid lumen]
   Genes: (slr1137 or slr2082) and (sll0813 or slr1136) and (slr1138 or slr2083)

12. photosystem II (PSII)
   2 H+ [cytosol] + Plastoquinone [thylakoid lumen] + H2O [thylakoid lumen] + 2 Photon [cytosol] -> 2 H+ [thylakoid lumen] + Plastoquinol [thylakoid lumen] + 0.5 O2 [thylakoid lumen]
   Genes: sll1867 and slr1181 and slr1311 and sll0849 and slr0927 and slr0906 and sll0851 and ssr3451 and smr0006 and ssl2598 and sml0001 and smr0008 and sml0005 and smr0007 and sml0003 and smr0009 and sll0427 and sll1418 and sll1194 and sll0258 and sll1398 and slr1739 and sml0002 and sml0007 and slr1645

13. cytochrome oxidase bd (plastocianine-8_ 2 protons) (lumen) (CYTBDu)
   Plastoquinol + 0.5 O2 -> Plastoquinone + H2O  (thylakoid lumen)
   Genes: slr1379 and slr1380

Genes: sll1317, slr0342, sll1182, sll1316, slr1185, slr0343, sll0199, smr0010, ssl3803, smr0003, sml0004, sll1578, sll1577, sll1579, sll1580, ssl3093, slr1878, sll1051, sll1471, slr2051, slr2067, slr1986, ssr3383, sll0928, slr0335, slr1459, ssr2016, slr1137, slr2082, sll0813, slr1136, slr1138, slr2083, slr1379, slr1380, sll1382, slr0150, slr1828, ssl0020, sll0248, slr1643, slr1347, slr0051, slr1834, slr1835, ssl0563, slr0737, ssr2831, sll0819, smr0004, sml0008, sll0629, ssr0390, slr1655, smr0005, sll1867, slr1181, slr1311, sll0849, slr0927, slr0906, sll0851, ssr3451, smr0006, ssl2598, sml0001, smr0008, sml0005, smr0007, sml0003, smr0009, sll0427, sll1418, sll1194, sll0258, sll1398, slr1739, sml0002, sml0007, slr1645, slr1233, sll0823, sll1625, sll1521, sll0550